1196167.3 (emmamglass/PATHGENN): Starch and sucrose metabolism
Organism: Listeria monocytogenes serotype 1/2a str. 10-4754
16 reactions and 31 genes.
The model file names no subsystems; reactions are grouped by the subsystem or pathway that their identifiers have in BiGG, VMH, KEGG or MetaCyc, so a group may be only a fragment of its pathway.
Gene identifiers with a prefix, such as cpat:CLPA_c29830, appear to be sequence matches in KEGG and can belong to other species.

- Sucrose + Protein N-pros-phosphohistidine ⇌ 6-Phosphosucrose + Protein histidine in the cytosol. R06212 (EC 2.7.1.69), encoded by cpat:CLPA_c29830 or rum:CK1_30570 or ceu:A7L45_02215 or rus:RBI_I00666.
- TRHL + Protein N-pros-phosphohistidine ⇌ Trehalose 6-phosphate + Protein histidine in the cytosol. rxn11965 (EC 2.7.1.69), encoded by lmf:LMOf2365_1272 or lmn:LM5578_1099.
- Trehalose 6-phosphate + H2O ⇌ ALPHA-D-GLUCOSE + 6-O-phosphonato-alpha-D-glucopyranose in the cytosol. Alpha,Alpha-Trehalose-6-Phosphate Phosphoglucohydrolase (EC 3.2.1.122), encoded by lmt:LMRG_02285 or lmo:lmo1254.
- Maltose + H2O ⇌ 2 ALPHA-D-GLUCOSE in the cytosol. maltose glucohydrolase (EC 3.2.1.20), encoded by lmg:LMKG_02792 or saca:FFV09_16835 or hba:Hbal_2466 or cay:CEA_G2898 or fln:FLA_4894.
- H2O + Sucrose ⇌ ALPHA-D-GLUCOSE + FRUCTOSE in the cytosol. R06088 (EC 3.2.1.20, 3.2.1.26, 3.2.1.48), encoded by lmg:LMKG_02792 or saca:FFV09_16835 or hba:Hbal_2466 or cay:CEA_G2898 or fln:FLA_4894.
- beta-D-Glucose 1-phosphate + ALPHA-D-GLUCOSE → Phosphate + Maltose in the cytosol. Maltose:phosphate 1-beta-D-glucosyltransferase (EC 2.4.1.8), encoded by lmo:lmo2121.
- Maltose + Protein N-pros-phosphohistidine ⇌ maltose-6-phosphate + Protein histidine in the cytosol. Protein-N(pai)-phosphohistidine:sugar N(pai)-phosphotransferase (EC 2.7.1.69), encoded by lmn:LM5578_1099.
- Brachiose + H2O ⇌ beta-D-Glucose + ALPHA-D-GLUCOSE in the cytosol. Isomaltose 6-alpha-D-glucanohydrolase (EC 3.2.1.10), encoded by lmn:LM5578_2834 or lmn:LM5578_0300.
- CELB + H2O ⇌ 2 beta-D-Glucose in the cytosol. Cellobiose Glucohydrolase (EC 3.2.1.21), encoded by lmg:LMKG_01540 or now:GBF35_11770 or lms:LMLG_1511 or lmos:LMOSLCC7179_2752 or noa:BKM31_32915.
- Glucose-1-phosphate + beta-D-Glucose → beta-Cellobiose + Phosphate in the cytosol. Cellobiose:Phosphate Alpha-D-Glucosyltransferase (EC 2.4.1.20), encoded by ial:IALB_1177.
- FRUCTOSE + ATP ⇌ ADP + H+ + 6-O-phosphonato-beta-D-fructofuranose in the cytosol. Hexokinase (EC 2.7.1.1, 2.7.1.4), encoded by lmo:lmo0813.
- UDPglucuronate ⇌ UDPgalacturonate in the cytosol. UDP glucuronic epimerase (EC 5.1.3.6), encoded by deo:CAY53_10930.
- beta-D-Glucose 1-phosphate ⇌ beta-D-Glucose 6-phosphate in the cytosol. beta-D-Glucose 1-phosphate 1,6-phosphomutase (EC 5.4.2.6), encoded by csh:Closa_0870 or rhoz:GXP67_35640 or lmn:LM5578_0026 or agw:QT03_C0001G1306.
- Phosphate + Sucrose ⇌ D-Fructose + Glucose-1-phosphate in the cytosol. Sucrose:Phosphate Alpha-D-Glucosyltransferase (EC 2.4.1.7), encoded by lmn:LM5578_0301 or dori:FH5T_18340.
- Glucose-1-phosphate + Amylose ⇌ Starch + Phosphate in the cytosol. 1,4-alpha-D-Glucan:orthophosphate alpha-D-glucosyltransferase (EC 2.4.1.1), encoded by ruj:E5Z56_00270.
- D-Glucoside + H2O ⇌ ROH + D-Glucose in the cytosol. D-Glucoside glucohydrolase (EC 3.2.1.21), encoded by lmg:LMKG_01540 or now:GBF35_11770 or lms:LMLG_1511 or lmos:LMOSLCC7179_2752 or noa:BKM31_32915.

Genes: cpat:CLPA_c29830, rum:CK1_30570, ceu:A7L45_02215, rus:RBI_I00666, lmt:LMRG_02285, lmo:lmo1254, deo:CAY53_10930, csh:Closa_0870, rhoz:GXP67_35640, lmn:LM5578_0026, agw:QT03_C0001G1306, lmf:LMOf2365_1272, lmn:LM5578_1099, lmo:lmo0813, lmg:LMKG_02792, saca:FFV09_16835, hba:Hbal_2466, cay:CEA_G2898, fln:FLA_4894, ruj:E5Z56_00270, lmo:lmo2121, lmn:LM5578_0301, dori:FH5T_18340, lmg:LMKG_01540, now:GBF35_11770, lms:LMLG_1511, lmos:LMOSLCC7179_2752, noa:BKM31_32915, lmn:LM5578_2834, lmn:LM5578_0300, ial:IALB_1177